# Metabolic pathways - Geobacillus sp. Y412MC61 (part 7 of 8)
KEGG pathway gyc01100
Organism: Geobacillus sp. Y412MC61 (Prokaryotes > Bacteria > Bacilli > Geobacillus)
Projected from a reference pathway through KEGG orthologs, so not all of it need apply to this organism.

## Further reactions
  alpha-D-Glucose <=> D-Fructose (R00878, EC 5.3.1.5). Catalysed by xylose isomerase: GYMC61_2688.
  D-Fructose <=> D-Fructose 6-phosphate. ATP + D-Fructose <=> ADP + D-Fructose 6-phosphate (R00760, EC 2.7.1.4). Catalysed by fructokinase: GYMC61_3301.
  D-Fructose 1-phosphate <=> Glycerone phosphate. D-Fructose 1-phosphate <=> Glycerone phosphate + D-Glyceraldehyde (R02568, EC 4.1.2.13). Catalysed by fructose-bisphosphate aldolase, class II: GYMC61_3443.
  D-Fructose 1-phosphate <=> D-Fructose 1,6-bisphosphate. ATP + D-Fructose 1-phosphate <=> ADP + D-Fructose 1,6-bisphosphate (R13203, EC 2.7.1.56). Catalysed by 1-phosphofructokinase: GYMC61_2650.
  D-Fructose <=> D-Fructose 1-phosphate. Protein N(pi)-phospho-L-histidine + D-Fructose <=> Protein histidine + D-Fructose 1-phosphate (R03232, EC 2.7.1.202). Catalysed by fructose PTS system EIIBC or EIIC component: GYMC61_2649.
  alpha-D-Glucose <=> beta-D-Glucose (R01602, EC 5.1.3.3). Catalysed by aldose 1-epimerase: GYMC61_2713, GYMC61_2723.
  beta-D-Glucose <=> beta-D-Glucose 6-phosphate. ATP + beta-D-Glucose <=> ADP + beta-D-Glucose 6-phosphate (R01600, EC 2.7.1.2). Catalysed by glucokinase: GYMC61_0195.
  alpha-D-Glucose 6-phosphate <=> alpha-D-Glucose. Protein N(pi)-phospho-L-histidine + D-Glucose <=> Protein histidine + alpha-D-Glucose 6-phosphate (R02738, EC 2.7.1.199). Catalysed by sugar PTS system EIIA component: GYMC61_3509; glucose PTS system EIICBA or EIICB component: GYMC61_1785.
  CTP <=> CMP. CTP + H2O <=> CMP + Diphosphate (R00515, EC 3.6.1.-). Catalysed by nucleoside triphosphate pyrophosphatase: GYMC61_0898.
  Cytidine <=> Uridine. Cytidine + H2O <=> Uridine + Ammonia (R01878, EC 3.5.4.5). Catalysed by cytidine deaminase: GYMC61_1028.
  Uracil <=> Pseudouridine 5'-phosphate. Uracil + D-Ribose 5-phosphate <=> Pseudouridine 5'-phosphate + H2O (R01055, EC 4.2.1.70). Catalysed by pseudouridylate synthase: GYMC61_2165.
  Cytidine <=> Cytosine. Cytidine + Orthophosphate <=> Cytosine + alpha-D-Ribose 1-phosphate (R02296, EC 2.4.2.2). Catalysed by pyrimidine-nucleoside phosphorylase: GYMC61_0370.
  CMP <=> Cytidine. ATP + Cytidine <=> ADP + CMP (R00513, EC 2.7.1.48). Catalysed by uridine kinase: GYMC61_0970.
  CMP <=> Cytidine. UTP + Cytidine <=> UDP + CMP (R00516). Catalysed by uridine kinase: GYMC61_0970.
  CMP <=> Cytidine. GTP + Cytidine <=> GDP + CMP (R00517, EC 2.7.1.48). Catalysed by uridine kinase: GYMC61_0970.
  CMP <=> Cytidine. dATP + Cytidine <=> dADP + CMP (R01548). Catalysed by uridine kinase: GYMC61_0970.
  CMP <=> Cytidine. dGTP + Cytidine <=> dGDP + CMP (R02091). Catalysed by uridine kinase: GYMC61_0970.
  CMP <=> Cytidine. dCTP + Cytidine <=> dCDP + CMP (R02371). Catalysed by uridine kinase: GYMC61_0970.
  CMP <=> Cytidine. dUTP + Cytidine <=> dUDP + CMP (R02372). Catalysed by uridine kinase: GYMC61_0970.
  CDP <=> CMP. ATP + CMP <=> ADP + CDP (R00512, EC 2.7.4.25). Catalysed by CMP/dCMP kinase: GYMC61_0453.
  dUDP <=> dUMP. ATP + dUMP <=> ADP + dUDP (R02098, EC 2.7.4.9). Catalysed by dTMP kinase: GYMC61_0024.
  dUMP <=> dCMP. dCMP + H2O <=> dUMP + Ammonia (R01663, EC 3.5.4.12). Catalysed by dCMP deaminase: GYMC61_1001.
  Glutaryl-CoA <=> Glutaconyl-1-CoA. Glutaryl-CoA + Acceptor <=> Glutaconyl-1-CoA + Reduced acceptor (R05579, EC 1.3.99.32). Catalysed by glutaryl-CoA dehydrogenase (non-decarboxylating): GYMC61_1327.
  D-Lysine <=> 6-Amino-2-oxohexanoate. D-Lysine + 2-Oxo acid <=> 6-Amino-2-oxohexanoate + D-Amino acid (R02851, EC 2.6.1.21). Catalysed by D-alanine transaminase: GYMC61_1476.
  D-Serine <=> Pyruvate. D-Serine <=> Pyruvate + Ammonia (R00221, EC 4.3.1.18). Catalysed by D-serine dehydratase: GYMC61_2763.
  L-Serine <=> Dehydroalanine. L-Serine <=> Dehydroalanine + H2O (R00590, EC 4.3.1.17). Catalysed by L-serine dehydratase: GYMC61_1965, GYMC61_1966.
  L-Serine <=> 5,10-Methylenetetrahydromethanopterin. L-Serine + 5,6,7,8-Tetrahydromethanopterin <=> 5,10-Methylenetetrahydromethanopterin + Glycine + H2O (R09099, EC 2.1.2.1). Catalysed by glycine hydroxymethyltransferase: GYMC61_3425.
  Uroporphyrinogen I <=> Coproporphyrinogen I. Uroporphyrinogen I <=> Coproporphyrinogen I + 4 CO2 (R04972, EC 4.1.1.37). Catalysed by uroporphyrinogen decarboxylase: GYMC61_1465.
  Heme <=> Heme O. Heme + H2O + trans,trans-Farnesyl diphosphate <=> Heme O + Diphosphate (R07411, EC 2.5.1.141). Catalysed by heme o synthase: GYMC61_1854.
  Heme O <=> Heme A. Heme O + H2O + 2 Acceptor <=> Heme A + 2 Reduced acceptor (R07412, EC 1.17.99.9). Catalysed by heme a synthase: GYMC61_1853.
  Hydroxyproline <=> L-1-Pyrroline-3-hydroxy-5-carboxylate. Hydroxyproline + NAD+ <=> L-1-Pyrroline-3-hydroxy-5-carboxylate + NADH + H+ (R03291, EC 1.5.1.2). Catalysed by pyrroline-5-carboxylate reductase: GYMC61_0351.
  Hydroxyproline <=> L-1-Pyrroline-3-hydroxy-5-carboxylate. Hydroxyproline + NADP+ <=> L-1-Pyrroline-3-hydroxy-5-carboxylate + NADPH + H+ (R03293, EC 1.5.1.2). Catalysed by pyrroline-5-carboxylate reductase: GYMC61_0351.
  alpha-D-Ribose 1-phosphate <=> D-Ribose 5-phosphate (R01057, EC 5.4.2.2, 5.4.2.7). Catalysed by phosphoglucomutase: GYMC61_1388; phosphopentomutase: GYMC61_0368; phosphomannomutase / phosphoglucomutase: GYMC61_1242.
  UMP <=> UTP. UTP + H2O <=> UMP + Diphosphate (R00662, EC 3.6.1.-). Catalysed by nucleoside triphosphate pyrophosphatase: GYMC61_0898.
  UMP <=> Uracil. UMP + Diphosphate <=> Uracil + 5-Phospho-alpha-D-ribose 1-diphosphate (R00966, EC 2.4.2.9). Catalysed by uracil phosphoribosyltransferase: GYMC61_3424; pyrimidine operon attenuation protein / uracil phosphoribosyltransferase: GYMC61_1912.
  UMP <=> Uridine. UTP + Uridine <=> UDP + UMP (R00967). Catalysed by uridine kinase: GYMC61_0970.
  UMP <=> Uridine. GTP + Uridine <=> GDP + UMP (R00968, EC 2.7.1.48). Catalysed by uridine kinase: GYMC61_0970.
  UMP <=> Uridine. ITP + Uridine <=> IDP + UMP (R00970). Catalysed by uridine kinase: GYMC61_0970.
  UMP <=> Uridine. dGTP + Uridine <=> dGDP + UMP (R01880). Catalysed by uridine kinase: GYMC61_0970.
  UMP <=> Uridine. dTTP + Uridine <=> dTDP + UMP (R02097). Catalysed by uridine kinase: GYMC61_0970.
  UMP <=> Uridine. dCTP + Uridine <=> dCDP + UMP (R02327). Catalysed by uridine kinase: GYMC61_0970.
  UMP <=> Uridine. dUTP + Uridine <=> dUDP + UMP (R02332). Catalysed by uridine kinase: GYMC61_0970.
  Thiamin diphosphate <=> Thiamin monophosphate. Thiamin diphosphate + H2O <=> Thiamin monophosphate + Orthophosphate (R00615, EC 3.6.1.-). Catalysed by ribosome biogenesis GTPase / thiamine phosphate phosphatase: GYMC61_1958.
  Thiamin diphosphate <=> Thiamin triphosphate. Thiamin diphosphate + ADP <=> Thiamin triphosphate + AMP (R11319, EC 2.7.4.3). Catalysed by adenylate kinase: GYMC61_0128.
  Inositol 1-phosphate <=> myo-Inositol. Inositol 1-phosphate + H2O <=> myo-Inositol + Orthophosphate (R01185, EC 3.1.3.25). Catalysed by myo-inositol-1(or 4)-monophosphatase: GYMC61_1841.
  Links Menaquinol and Menaquinone. 2 Menaquinol + Oxygen + n H+ <=> 2 Menaquinone + 2 H2O + n H+ (R09492, EC 7.1.1.5). Catalysed by cytochrome aa3-600 menaquinol oxidase subunit II: GYMC61_3523; cytochrome aa3-600 menaquinol oxidase subunit I: GYMC61_3522; cytochrome aa3-600 menaquinol oxidase subunit III: GYMC61_3521; cytochrome aa3-600 menaquinol oxidase subunit IV: GYMC61_3520.
  2-Polyprenyl-6-methoxy-1,4-benzoquinone <=> 2-Polyprenyl-3-methyl-6-methoxy-1,4-benzoquinone. 2-Polyprenyl-6-methoxy-1,4-benzoquinone + S-Adenosyl-L-methionine <=> 2-Polyprenyl-3-methyl-6-methoxy-1,4-benzoquinone + S-Adenosyl-L-homocysteine (R08774). Catalysed by demethylmenaquinone methyltransferase / 2-methoxy-6-polyprenyl-1,4-benzoquinol methylase: GYMC61_0469.
  Links Ubiquinol and Ubiquinone. 2 Ubiquinol + Oxygen + 4 H+ <=> 2 Ubiquinone + 2 H2O + 4 H+ (R11325, EC 7.1.1.7). Catalysed by cytochrome bd ubiquinol oxidase subunit I: GYMC61_0579, GYMC61_2910; cytochrome bd ubiquinol oxidase subunit II: GYMC61_0578, GYMC61_2909.
  L-Homocysteine <=> Hydrogen sulfide. L-Homocysteine + H2O <=> Hydrogen sulfide + Ammonia + 2-Oxobutanoate (R01283, EC 4.4.1.2). Catalysed by cystathionine gamma-lyase / homocysteine desulfhydrase: GYMC61_0979.
  meso-2,6-Diaminoheptanedioate <=> UDP-N-acetylmuramoyl-L-alanyl-gamma-D-glutamyl-meso-2,6-diaminopimelate. ATP + UDP-N-acetylmuramoyl-L-alanyl-D-glutamate + meso-2,6-Diaminoheptanedioate <=> ADP + Orthophosphate + UDP-N-acetylmuramoyl-L-alanyl-gamma-D-glutamyl-meso-2,6-diaminopimelate (R02788, EC 6.3.2.13). Catalysed by UDP-N-acetylmuramoyl-L-alanyl-D-glutamate--2,6-diaminopimelate ligase: GYMC61_1888.
  UDP-N-acetylmuramoyl-L-alanyl-gamma-D-glutamyl-meso-2,6-diaminopimelate <=> UDP-N-acetylmuramoyl-L-alanyl-D-glutamyl-6-carboxy-L-lysyl-D-alanyl-D-alanine. ATP + UDP-N-acetylmuramoyl-L-alanyl-gamma-D-glutamyl-meso-2,6-diaminopimelate + D-Alanyl-D-alanine <=> ADP + Orthophosphate + UDP-N-acetylmuramoyl-L-alanyl-D-glutamyl-6-carboxy-L-lysyl-D-alanyl-D-alanine (R04617, EC 6.3.2.10). Catalysed by UDP-N-acetylmuramoyl-tripeptide--D-alanyl-D-alanine ligase: GYMC61_1085.
  UDP-N-acetylmuramoyl-L-alanyl-D-glutamyl-6-carboxy-L-lysyl-D-alanyl-D-alanine <=> Undecaprenyl-diphospho-N-acetylmuramoyl-L-alanyl-D-glutamyl-meso-2,6-diaminopimeloyl-D-alanyl-D-alanine. UDP-N-acetylmuramoyl-L-alanyl-D-glutamyl-6-carboxy-L-lysyl-D-alanyl-D-alanine + di-trans,poly-cis-Undecaprenyl phosphate <=> UMP + Undecaprenyl-diphospho-N-acetylmuramoyl-L-alanyl-D-glutamyl-meso-2,6-diaminopimeloyl-D-alanyl-D-alanine (R05630, EC 2.7.8.13). Catalysed by phospho-N-acetylmuramoyl-pentapeptide-transferase: GYMC61_1890.
  Undecaprenyl-diphospho-N-acetylmuramoyl-L-alanyl-D-glutamyl-meso-2,6-diaminopimeloyl-D-alanyl-D-alanine <=> Undecaprenyl-diphospho-N-acetylmuramoyl-(N-acetylglucosamine)-L-alanyl-D-glutamyl-meso-2,6-diaminopimeloyl-D-alanyl-D-alanine. Undecaprenyl-diphospho-N-acetylmuramoyl-L-alanyl-D-glutamyl-meso-2,6-diaminopimeloyl-D-alanyl-D-alanine + UDP-N-acetyl-alpha-D-glucosamine <=> Undecaprenyl-diphospho-N-acetylmuramoyl-(N-acetylglucosamine)-L-alanyl-D-glutamyl-meso-2,6-diaminopimeloyl-D-alanyl-D-alanine + UDP (R05032, EC 2.4.1.227). Catalysed by UDP-N-acetylglucosamine--N-acetylmuramyl-(pentapeptide) pyrophosphoryl-undecaprenol N-acetylglucosamine transferase: GYMC61_1080.
  Sucrose <=> D-Glucose + D-Fructose. Sucrose + H2O <=> D-Fructose + D-Glucose (R00801, EC 3.2.1.20, 3.2.1.26). Catalysed by alpha-glucosidase: GYMC61_1406; beta-fructofuranosidase: GYMC61_3506.
  alpha,alpha'-Trehalose 6-phosphate <=> D-Glucose. H2O + alpha,alpha'-Trehalose 6-phosphate <=> D-Glucose + D-Glucose 6-phosphate (R00837, EC 3.2.1.93). Catalysed by trehalose-6-phosphate hydrolase: GYMC61_2553.
  D-Glucuronolactone <=> D-Glucarate. D-Glucuronolactone + NAD+ + 2 H2O <=> D-Glucarate + NADH + H+ (R02957, EC 1.2.1.3). Catalysed by aldehyde dehydrogenase (NAD+): GYMC61_1054, GYMC61_2307, GYMC61_2862.
  2,5-Dioxopentanoate <=> 2-Oxoglutarate. 2,5-Dioxopentanoate + NAD+ + H2O <=> 2-Oxoglutarate + NADH + H+ (R11768, EC 1.2.1.-). Catalysed by alpha-ketoglutaric semialdehyde dehydrogenase: GYMC61_1253.
  L-Arabinose <=> L-Ribulose (R01761, EC 5.3.1.4). Catalysed by L-arabinose isomerase: GYMC61_2734.
  O-Succinyl-L-homoserine <=> 2-Oxobutanoate. O-Succinyl-L-homoserine + H2O <=> 2-Oxobutanoate + Succinate + Ammonia (R00999, EC 2.5.1.48). Catalysed by cystathionine gamma-synthase: GYMC61_1667.
  O-Succinyl-L-homoserine <=> L-Homocysteine. O-Succinyl-L-homoserine + Hydrogen sulfide <=> L-Homocysteine + Succinate (R01288, EC 2.5.1.48). Catalysed by cystathionine gamma-synthase: GYMC61_1667.
  Indole-3-acetaldehyde <=> Indole-3-acetate. Indole-3-acetaldehyde + NAD+ + H2O <=> Indole-3-acetate + NADH + H+ (R02678, EC 1.2.1.3). Catalysed by aldehyde dehydrogenase (NAD+): GYMC61_1054, GYMC61_2307, GYMC61_2862.
  L-Tryptophan <=> Indolepyruvate. L-Tryptophan + H2O + Oxygen <=> Indolepyruvate + Ammonia + Hydrogen peroxide (R00677, EC 1.4.3.2). Catalysed by L-amino-acid oxidase: GYMC61_1150.
  (Indol-3-yl)acetamide <=> Indole-3-acetate. (Indol-3-yl)acetamide + H2O <=> Indole-3-acetate + Ammonia (R03096, EC 3.5.1.4). Catalysed by amidase: GYMC61_0412.
  Phenylacetyl-CoA <=> Phenylacetic acid. Phenylacetyl-CoA + H2O <=> Phenylacetic acid + CoA (R09840, EC 3.1.2.-). Catalysed by acyl-CoA thioesterase: GYMC61_2156.
  Formylanthranilate <=> Anthranilate. Formylanthranilate + H2O <=> Formate + Anthranilate (R00988, EC 3.5.1.9). Catalysed by arylformamidase: GYMC61_0347.
  3-Hydroxyanthranilate <=> Cinnavalininate. 2 3-Hydroxyanthranilate + 4 Oxygen <=> Cinnavalininate + 2 Superoxide + 2 Hydrogen peroxide + 2 H+ (R02670, EC 1.11.1.21). Catalysed by catalase-peroxidase: GYMC61_2535.
  Nicotinate D-ribonucleotide <=> Nicotinate. Nicotinate D-ribonucleotide + Diphosphate + ADP + Orthophosphate <=> Nicotinate + 5-Phospho-alpha-D-ribose 1-diphosphate + ATP + H2O + H+ (R01724, EC 6.3.4.21). Catalysed by nicotinate phosphoribosyltransferase: GYMC61_2627.
  Nicotinate D-ribonucleoside <=> Nicotinate. Nicotinate D-ribonucleoside + Orthophosphate <=> Nicotinate + alpha-D-Ribose 1-phosphate + H+ (R02295, EC 2.4.2.1). Catalysed by purine-nucleoside phosphorylase: GYMC61_0369; purine-nucleoside phosphorylase: GYMC61_2420.
  NAD+ <=> NADP+. ATP + NAD+ <=> ADP + NADP+ (R00104, EC 2.7.1.23). Catalysed by NAD+ kinase: GYMC61_0724, GYMC61_1631.
  NAD+ <=> Nicotinamide. NAD+ + Histone N6-acetyl-L-lysine + H2O <=> Nicotinamide + Histone-L-lysine + O-Acetyl-ADP-ribose + H+ (R10633, EC 2.3.1.286). Catalysed by NAD-dependent protein deacetylase/lipoamidase: GYMC61_2230, GYMC61_2493.
  NAD+ <=> Nicotinamide. NAD+ + Protein N6-acetyl-L-lysine + H2O <=> Nicotinamide + Protein lysine + O-Acetyl-ADP-ribose + H+ (R10634, EC 2.3.1.286). Catalysed by NAD-dependent protein deacetylase/lipoamidase: GYMC61_2230, GYMC61_2493.
  dGDP <=> dGTP. dGTP + Pyruvate <=> dGDP + Phosphoenolpyruvate (R01858, EC 2.7.1.40). Catalysed by pyruvate kinase: GYMC61_0778, GYMC61_3098.
  dGDP <=> dGMP. ATP + dGMP <=> ADP + dGDP (R02090, EC 2.7.4.8). Catalysed by guanylate kinase: GYMC61_1948.
  dCDP <=> dCMP. ATP + dCMP <=> ADP + dCDP (R01665, EC 2.7.4.25). Catalysed by CMP/dCMP kinase: GYMC61_0453.
  4-Methyl-2-oxopentanoate <=> L-Leucine. L-Leucine + H2O + NAD+ <=> 4-Methyl-2-oxopentanoate + Ammonia + NADH + H+ (R01088, EC 1.4.1.9). Catalysed by leucine dehydrogenase: GYMC61_0262.
  Links Enzyme N6-(lipoyl)lysine + 4-Methyl-2-oxopentanoate and [Dihydrolipoyllysine-residue (2-methylpropanoyl)transferase] S-(3-methylbutanoyl)dihydrolipoyllysine. 4-Methyl-2-oxopentanoate + Enzyme N6-(lipoyl)lysine <=> [Dihydrolipoyllysine-residue (2-methylpropanoyl)transferase] S-(3-methylbutanoyl)dihydrolipoyllysine + CO2 (R01702, EC 1.2.4.4). Catalysed by 2-oxoisovalerate dehydrogenase E1 component subunit alpha: GYMC61_0265, GYMC61_2853; 2-oxoisovalerate dehydrogenase E1 component subunit beta: GYMC61_0266, GYMC61_2852.
  L-Alanine <=> Pyruvate. L-Alanine + NAD+ + H2O <=> Pyruvate + Ammonia + NADH + H+ (R00396, EC 1.4.1.1). Catalysed by alanine dehydrogenase: GYMC61_0765, GYMC61_3512.
  L-Alanine <=> D-Alanine (R00401, EC 5.1.1.1). Catalysed by alanine racemase: GYMC61_1091.
  Formate <=> CO2. Formate + NAD+ <=> H+ + CO2 + NADH (R00519, EC 1.17.1.9). Catalysed by formate dehydrogenase major subunit: GYMC61_1341.
  N(omega)-Hydroxyarginine <=> Nitric oxide. 2 N(omega)-Hydroxyarginine + Reduced flavodoxin + 2 Oxygen <=> 2 L-Citrulline + 2 Nitric oxide + Oxidized flavodoxin + 2 H2O (R11713, EC 1.14.14.47). Catalysed by nitric-oxide synthase, bacterial: GYMC61_2511.
  4-Guanidinobutanamide <=> 4-Guanidinobutanoate. 4-Guanidinobutanamide + H2O <=> 4-Guanidinobutanoate + Ammonia (R03180, EC 3.5.1.4). Catalysed by amidase: GYMC61_0412.
  D-Arginine <=> 5-Guanidino-2-oxopentanoate. D-Arginine + 2-Oxo acid <=> 5-Guanidino-2-oxopentanoate + D-Amino acid (R02924, EC 2.6.1.21). Catalysed by D-alanine transaminase: GYMC61_1476.
  L-Arginine <=> N(omega)-Hydroxyarginine. 2 L-Arginine + 2 Reduced flavodoxin + 2 Oxygen <=> 2 N(omega)-Hydroxyarginine + 2 Oxidized flavodoxin + 2 H2O (R11712, EC 1.14.14.47). Catalysed by nitric-oxide synthase, bacterial: GYMC61_2511.
  L-Citrulline <=> L-Arginine. 2 L-Arginine + 3 Reduced flavodoxin + 4 Oxygen <=> 2 L-Citrulline + 2 Nitric oxide + 3 Oxidized flavodoxin + 4 H2O (R11711, EC 1.14.14.47). Catalysed by nitric-oxide synthase, bacterial: GYMC61_2511.
  Indole <=> L-Tryptophan. L-Serine + Indole <=> L-Tryptophan + H2O (R00674, EC 4.2.1.20). Catalysed by tryptophan synthase alpha chain: GYMC61_0481; tryptophan synthase beta chain: GYMC61_0480, GYMC61_2939.
  Pyridoxamine phosphate <=> Pyridoxamine. ATP + Pyridoxamine <=> ADP + Pyridoxamine phosphate (R02493, EC 2.7.1.35). Catalysed by pyridoxine kinase: GYMC61_3514.
  D-Gluconic acid <=> 6-Phospho-D-gluconate. ATP + D-Gluconic acid <=> ADP + 6-Phospho-D-gluconate (R01737, EC 2.7.1.12). Catalysed by gluconokinase: GYMC61_2781.
  O-Phospho-L-serine <=> L-Cysteine. O-Phospho-L-serine + Hydrogen sulfide <=> L-Cysteine + Orthophosphate (R07274, EC 2.5.1.47). Catalysed by cysteine synthase: GYMC61_0065, GYMC61_2361.
  Thiamine <=> 5-(2-Hydroxyethyl)-4-methylthiazole + 4-Amino-5-hydroxymethyl-2-methylpyrimidine. Thiamine + H2O <=> 4-Amino-5-hydroxymethyl-2-methylpyrimidine + 5-(2-Hydroxyethyl)-4-methylthiazole + H+ (R02133, EC 3.5.99.2). Catalysed by thiaminase (transcriptional activator TenA): GYMC61_1410.
  4-Amino-5-aminomethyl-2-methylpyrimidine <=> 4-Amino-5-hydroxymethyl-2-methylpyrimidine. 4-Amino-5-aminomethyl-2-methylpyrimidine + H2O <=> 4-Amino-5-hydroxymethyl-2-methylpyrimidine + Ammonia (R09993, EC 3.5.99.2). Catalysed by thiaminase (transcriptional activator TenA): GYMC61_1410.
  Thymine <=> Thymidine. Thymidine + Orthophosphate <=> Thymine + 2-Deoxy-D-ribose 1-phosphate (R01570, EC 2.4.2.2). Catalysed by pyrimidine-nucleoside phosphorylase: GYMC61_0370.
  Thymidine <=> dTMP. ATP + Thymidine <=> ADP + dTMP (R01567, EC 2.7.1.21). Catalysed by thymidine kinase: GYMC61_3437.
  dTTP <=> dTMP. dTTP + H2O <=> dTMP + Diphosphate (R11323, EC 3.6.1.-). Catalysed by nucleoside triphosphate pyrophosphatase: GYMC61_0898.
  7,8-Diaminononanoate <=> 8-Amino-7-(carboxyamino)nonanoate. 7,8-Diaminononanoate + CO2 <=> 8-Amino-7-(carboxyamino)nonanoate (R12933, EC 6.3.3.3). Catalysed by dethiobiotin synthetase: GYMC61_3096.
  3-Hydroxypimeloyl-CoA <=> 3-Oxopimeloyl-CoA. 3-Hydroxypimeloyl-CoA + NAD+ <=> 3-Oxopimeloyl-CoA + NADH + H+ (R05305, EC 1.1.1.35). Catalysed by 3-hydroxyacyl-CoA dehydrogenase: GYMC61_3088.
  3-Oxopimeloyl-CoA <=> Glutaryl-CoA. 3-Oxopimeloyl-CoA + CoA <=> Glutaryl-CoA + Acetyl-CoA (R05586, EC 2.3.1.16). Catalysed by acetyl-CoA acyltransferase: GYMC61_0739, GYMC61_2110, GYMC61_3087.
  Biotin <=> Biotinyl-5'-AMP. ATP + Biotin <=> Diphosphate + Biotinyl-5'-AMP (R01074, EC 6.3.4.15). Catalysed by BirA family transcriptional regulator, biotin operon repressor / biotin---[acetyl-CoA-carboxylase] ligase: GYMC61_0500.
  Biotinyl-5'-AMP <=> Holo-[carboxylase]. Biotinyl-5'-AMP + Apo-[carboxylase] <=> AMP + Holo-[carboxylase] (R05145, EC 6.3.4.15). Catalysed by BirA family transcriptional regulator, biotin operon repressor / biotin---[acetyl-CoA-carboxylase] ligase: GYMC61_0500.
  Urea <=> HCO3-. Urea + 2 H2O <=> HCO3- + 2 Ammonia (R13420, EC 3.5.1.5). Catalysed by urease subunit alpha: GYMC61_2771; urease subunit beta: GYMC61_2772; urease subunit gamma: GYMC61_2773.
  HCO3- <=> CO2. HCO3- + H+ <=> CO2 + H2O (R10092, EC 4.2.1.1). Catalysed by carbonic anhydrase: GYMC61_0660, GYMC61_2851.
  Starch <=> Dextrin. Starch <=> Dextrin + Maltose (R02112, EC 3.2.1.1, 3.2.1.133). Catalysed by alpha-amylase: GYMC61_3273; cyclomaltodextrinase / maltogenic alpha-amylase / neopullulanase: GYMC61_1510.
  Cyclomaltodextrin <=> Maltodextrin. Cyclomaltodextrin + H2O <=> Maltodextrin (R03122, EC 3.2.1.54). Catalysed by cyclomaltodextrinase / maltogenic alpha-amylase / neopullulanase: GYMC61_1510.
  Maltodextrin <=> Maltose. Maltodextrin + H2O <=> Maltose (R11262, EC 3.2.1.1, 3.2.1.133). Catalysed by alpha-amylase: GYMC61_3273; cyclomaltodextrinase / maltogenic alpha-amylase / neopullulanase: GYMC61_1510.
  Maltose <=> D-Glucose. Maltose + H2O <=> 2 D-Glucose (R00028, EC 3.2.1.20). Catalysed by alpha-glucosidase: GYMC61_1406.
  4a-Hydroxytetrahydrobiopterin <=> Dihydrobiopterin. 4a-Hydroxytetrahydrobiopterin <=> Dihydrobiopterin + H2O (R04734, EC 4.2.1.96). Catalysed by 4a-hydroxytetrahydrobiopterin dehydratase: GYMC61_2817.
  Tetrahydrobiopterin <=> 7,8-Dihydrobiopterin. Tetrahydrobiopterin + NADP+ <=> 7,8-Dihydrobiopterin + NADPH + H+ (R11765, EC 1.5.1.3). Catalysed by dihydrofolate reductase: GYMC61_2588.
  (2S)-3-Sulfolactaldehyde <=> (S)-3-Sulfolactate. (2S)-3-Sulfolactaldehyde + NAD+ + H2O <=> (S)-3-Sulfolactate + NADH + H+ (R11677, EC 1.2.1.97). Catalysed by 3-sulfolactaldehyde dehydrogenase: GYMC61_2752.
  Reduced FMN <=> FMN. Reduced FMN + NADP+ <=> FMN + NADPH + H+ (R05706, EC 1.5.1.38). Catalysed by FMN reductase (NADPH): GYMC61_2492.
  L-Ribulose 5-phosphate <=> L-Ribulose. ATP + L-Ribulose <=> ADP + L-Ribulose 5-phosphate (R02439, EC 2.7.1.16). Catalysed by L-ribulokinase: GYMC61_2735.
  S-(Hydroxymethyl)glutathione <=> S-Formylglutathione. S-(Hydroxymethyl)glutathione + NAD+ <=> S-Formylglutathione + NADH + H+ (R06983, EC 1.1.1.284). Catalysed by S-(hydroxymethyl)glutathione dehydrogenase / alcohol dehydrogenase: GYMC61_0742.
  Molybdoenzyme molybdenum cofactor <=> Guanylyl molybdenum cofactor. Molybdoenzyme molybdenum cofactor + GTP <=> Guanylyl molybdenum cofactor + Diphosphate (R11581, EC 2.7.7.77). Catalysed by molybdenum cofactor guanylyltransferase: GYMC61_1563.
  Molybdoenzyme molybdenum cofactor <=> Cytidylyl molybdenum cofactor. Molybdoenzyme molybdenum cofactor + CTP <=> Cytidylyl molybdenum cofactor + Diphosphate (R11582, EC 2.7.7.76). Catalysed by molybdenum cofactor cytidylyltransferase: GYMC61_1260.
  5-Oxoproline <=> L-Glutamate. ATP + 5-Oxoproline + 2 H2O <=> ADP + Orthophosphate + L-Glutamate (R00251, EC 3.5.2.9). Catalysed by 5-oxoprolinase (ATP-hydrolysing) subunit A: GYMC61_2338.
  Propanoate <=> Propanoyl-CoA. ATP + Propanoate + CoA <=> AMP + Diphosphate + Propanoyl-CoA (R00925, EC 6.2.1.1). Catalysed by acetyl-CoA synthetase: GYMC61_0711, GYMC61_0723, GYMC61_0757.
  Propanoate <=> Propanoyl phosphate. ATP + Propanoate <=> ADP + Propanoyl phosphate (R01353, EC 2.7.2.1). Catalysed by acetate kinase: GYMC61_0731.
  D-Tagatose 6-phosphate <=> D-Tagatose 1,6-bisphosphate. D-Tagatose 6-phosphate + ATP <=> D-Tagatose 1,6-bisphosphate + ADP (R03236, EC 2.7.1.11). Catalysed by 6-phosphofructokinase 1: GYMC61_0777.
  D-Tagatose 6-phosphate <=> D-Tagatose 1,6-bisphosphate. CTP + D-Tagatose 6-phosphate <=> CDP + D-Tagatose 1,6-bisphosphate (R03237, EC 2.7.1.11). Catalysed by 6-phosphofructokinase 1: GYMC61_0777.
  D-Tagatose 6-phosphate <=> D-Tagatose 1,6-bisphosphate. UTP + D-Tagatose 6-phosphate <=> UDP + D-Tagatose 1,6-bisphosphate (R03238, EC 2.7.1.11). Catalysed by 6-phosphofructokinase 1: GYMC61_0777.
  D-Tagatose 6-phosphate <=> D-Tagatose 1,6-bisphosphate. ITP + D-Tagatose 6-phosphate <=> IDP + D-Tagatose 1,6-bisphosphate (R03239, EC 2.7.1.11). Catalysed by 6-phosphofructokinase 1: GYMC61_0777.
  myo-Inositol 4-phosphate <=> myo-Inositol. myo-Inositol 4-phosphate + H2O <=> myo-Inositol + Orthophosphate (R01186, EC 3.1.3.25). Catalysed by myo-inositol-1(or 4)-monophosphatase: GYMC61_1841.
  Glycerone <=> Glycerone phosphate. Phosphoenolpyruvate + Glycerone <=> Pyruvate + Glycerone phosphate (R01012, EC 2.7.1.121). Catalysed by phosphoenolpyruvate---glycerone phosphotransferase subunit DhaK: GYMC61_2220; phosphoenolpyruvate---glycerone phosphotransferase subunit DhaL: GYMC61_2221; phosphoenolpyruvate---glycerone phosphotransferase subunit DhaM: GYMC61_2222.
  4-Aminobutyraldehyde <=> 4-Aminobutanoate. 4-Aminobutyraldehyde + NADP+ + H2O <=> 4-Aminobutanoate + NADPH + H+ (R01986, EC 1.2.1.3). Catalysed by aldehyde dehydrogenase (NAD+): GYMC61_1054, GYMC61_2307, GYMC61_2862.
  4-Aminobutyraldehyde <=> 4-Aminobutanoate. 4-Aminobutyraldehyde + NAD+ + H2O <=> 4-Aminobutanoate + NADH + H+ (R02549, EC 1.2.1.3). Catalysed by aldehyde dehydrogenase (NAD+): GYMC61_1054, GYMC61_2307, GYMC61_2862.
  5-Hydroxy-N-formylkynurenine <=> 5-Hydroxykynurenine. 5-Hydroxy-N-formylkynurenine + H2O <=> 5-Hydroxykynurenine + Formate (R04911, EC 3.5.1.9). Catalysed by arylformamidase: GYMC61_0347.
  3,4-Dihydroxymandelaldehyde <=> 3,4-Dihydroxyphenylethyleneglycol. 3,4-Dihydroxyphenylethyleneglycol + NAD+ <=> 3,4-Dihydroxymandelaldehyde + NADH + H+ (R04880, EC 1.1.1.1). Catalysed by S-(hydroxymethyl)glutathione dehydrogenase / alcohol dehydrogenase: GYMC61_0742.
  Creatinine <=> Creatine. Creatinine + H2O <=> Creatine (R01884, EC 3.5.2.10). Catalysed by creatinine amidohydrolase: GYMC61_2928.
  N-Methylhydantoin <=> N-Carbamoylsarcosine. ATP + N-Methylhydantoin + 2 H2O <=> ADP + Orthophosphate + N-Carbamoylsarcosine (R03187, EC 3.5.2.14). Catalysed by N-methylhydantoinase A: GYMC61_3601; N-methylhydantoinase B: GYMC61_3602.
  L-Glutamate 5-semialdehyde <=> L-Glutamate. L-Glutamate 5-semialdehyde + NAD+ + H2O <=> L-Glutamate + NADH + H+ (R00245, EC 1.2.1.88). Catalysed by 1-pyrroline-5-carboxylate dehydrogenase: GYMC61_1043.
  3'-Phosphoadenylyl sulfate <=> Adenylyl sulfate. 3'-Phosphoadenylyl sulfate + H2O <=> Adenylyl sulfate + Orthophosphate (R00508, EC 3.1.3.7). Catalysed by bifunctional oligoribonuclease and PAP phosphatase NrnA: GYMC61_0770.
  D-Galactose <=> D-Tagatose (R13545, EC 5.3.1.4). Catalysed by L-arabinose isomerase: GYMC61_2734.
  UDP-L-arabinose <=> UDP-L-arabinofuranose (R09009, EC 5.4.99.9). Catalysed by UDP-galactopyranose mutase: GYMC61_3214.
  Arabinan <=> L-Arabinose. Arabinan + H2O <=> Arabinan + L-Arabinose (R01762, EC 3.2.1.55). Catalysed by alpha-L-arabinofuranosidase: GYMC61_2725, GYMC61_2727.
  Lactose <=> alpha-D-Glucose + D-Galactose. Lactose + H2O <=> alpha-D-Glucose + D-Galactose (R01678, EC 3.2.1.23). Catalysed by beta-galactosidase: GYMC61_0534.
  Raffinose <=> Sucrose. Raffinose + H2O <=> D-Galactose + Sucrose (R01103, EC 3.2.1.22). Catalysed by alpha-galactosidase: GYMC61_0528, GYMC61_2733.
  Raffinose <=> Melibiose. Raffinose + H2O <=> Melibiose + D-Fructose (R02410, EC 3.2.1.26). Catalysed by beta-fructofuranosidase: GYMC61_3506.
  Melibiose <=> D-Glucose. Melibiose + H2O <=> D-Galactose + D-Glucose (R01101, EC 3.2.1.22). Catalysed by alpha-galactosidase: GYMC61_0528, GYMC61_2733.
  Stachyose <=> D-Gal alpha 1->6D-Gal alpha 1->6D-Glucose. Stachyose + H2O <=> D-Gal alpha 1->6D-Gal alpha 1->6D-Glucose + D-Fructose (R03635, EC 3.2.1.26). Catalysed by beta-fructofuranosidase: GYMC61_3506.
  D-Gal alpha 1->6D-Gal alpha 1->6D-Glucose <=> D-Galactose. D-Gal alpha 1->6D-Gal alpha 1->6D-Glucose + H2O <=> D-Galactose + Melibiose (R05549, EC 3.2.1.22). Catalysed by alpha-galactosidase: GYMC61_0528, GYMC61_2733.
  Raffinose <=> Stachyose. Stachyose + H2O <=> Raffinose + D-Galactose (R03634, EC 3.2.1.22). Catalysed by alpha-galactosidase: GYMC61_0528, GYMC61_2733.
  sn-Glycerol 3-phosphate <=> Glycerone phosphate. sn-Glycerol 3-phosphate + NAD+ <=> Glycerone phosphate + NADH + H+ (R00842, EC 1.1.1.94). Catalysed by glycerol-3-phosphate dehydrogenase (NAD(P)+): GYMC61_0461.
  sn-Glycerol 3-phosphate <=> Glycerone phosphate. sn-Glycerol 3-phosphate + NADP+ <=> Glycerone phosphate + NADPH + H+ (R00844, EC 1.1.1.94). Catalysed by glycerol-3-phosphate dehydrogenase (NAD(P)+): GYMC61_0461.
  sn-Glycerol 3-phosphate <=> Glycerol. ATP + Glycerol <=> ADP + sn-Glycerol 3-phosphate (R00847, EC 2.7.1.30). Catalysed by glycerol kinase: GYMC61_2150.
  sn-Glycerol 3-phosphate <=> Glycerone phosphate. sn-Glycerol 3-phosphate + FAD <=> Glycerone phosphate + FADH2 (R00848, EC 1.1.5.3). Catalysed by glycerol-3-phosphate dehydrogenase: GYMC61_0527.
  sn-Glycerol 3-phosphate <=> 1-Acyl-sn-glycerol 3-phosphate. Acyl phosphate + sn-Glycerol 3-phosphate <=> 1-Acyl-sn-glycerol 3-phosphate + Orthophosphate (R12241, EC 2.3.1.275). Catalysed by acyl phosphate:glycerol-3-phosphate acyltransferase: GYMC61_2579.
  1,2-Diacyl-sn-glycerol <=> Phosphatidate. ATP + 1,2-Diacyl-sn-glycerol <=> ADP + Phosphatidate (R02240, EC 2.7.1.107). Catalysed by diacylglycerol kinase (ATP): GYMC61_1224.
